A KEGG organism pathway
Organism: Actinoplanes ianthinogenes (Prokaryotes > Bacteria > Actinomycetota > Actinoplanes) (part 1 of 9)
Genes are placed on KEGG's reference pathway by orthology. The organism may not use every step.

Reaction sequence 1 (genes listed for only part of it):
Step 1: Palmitoyl-CoA <=> trans-Hexadec-2-enoyl-CoA. Palmitoyl-CoA + FAD <=> trans-Hexadec-2-enoyl-CoA + FADH2 (R01279, EC 1.3.3.6, 1.3.8.7, 1.3.8.8). Catalysed by acyl-CoA oxidase: Aiant_14610; acyl-CoA dehydrogenase: acd_1 (Aiant_16970), acd_2 (Aiant_35130), acd_3 (Aiant_65880); long-chain-acyl-CoA dehydrogenase: Aiant_70060, acd_4 (Aiant_70980).
Step 2: trans-Hexadec-2-enoyl-CoA <=> (S)-3-Hydroxyhexadecanoyl-CoA. (S)-3-Hydroxyhexadecanoyl-CoA <=> trans-Hexadec-2-enoyl-CoA + H2O (R04738, EC 4.2.1.17). Catalysed by enoyl-CoA hydratase: Aiant_32380; 3-hydroxyacyl-CoA dehydrogenase / enoyl-CoA hydratase / 3-hydroxybutyryl-CoA epimerase: Aiant_70960.
Step 3: (S)-3-Hydroxyhexadecanoyl-CoA <=> 3-Oxopalmitoyl-CoA. (S)-3-Hydroxyhexadecanoyl-CoA + NAD+ <=> 3-Oxopalmitoyl-CoA + NADH + H+ (R04737, EC 1.1.1.35). Catalysed by 3-hydroxyacyl-CoA dehydrogenase / enoyl-CoA hydratase / 3-hydroxybutyryl-CoA epimerase: Aiant_70960.
Step 4: 3-Oxopalmitoyl-CoA <=> Tetradecanoyl-CoA + Acetyl-CoA. Tetradecanoyl-CoA + Acetyl-CoA <=> CoA + 3-Oxopalmitoyl-CoA (R03991, EC 2.3.1.16). Catalysed by acetyl-CoA acyltransferase: atoB_2 (Aiant_18440), Aiant_18700, fadA_1 (Aiant_29080), fadA_3 (Aiant_87100).
Step 5: Tetradecanoyl-CoA <=> trans-Tetradec-2-enoyl-CoA. Tetradecanoyl-CoA + FAD <=> trans-Tetradec-2-enoyl-CoA + FADH2 (R03990, EC 1.3.3.6, 1.3.8.7, 1.3.8.8). Catalysed by acyl-CoA oxidase: Aiant_14610; acyl-CoA dehydrogenase: acd_1, acd_2, acd_3; long-chain-acyl-CoA dehydrogenase: Aiant_70060, acd_4.
Step 6: trans-Tetradec-2-enoyl-CoA <=> (S)-3-Hydroxytetradecanoyl-CoA. (S)-3-Hydroxytetradecanoyl-CoA <=> trans-Tetradec-2-enoyl-CoA + H2O (R04740, EC 4.2.1.17). Catalysed by enoyl-CoA hydratase: Aiant_32380; 3-hydroxyacyl-CoA dehydrogenase / enoyl-CoA hydratase / 3-hydroxybutyryl-CoA epimerase: Aiant_70960.
Step 7: (S)-3-Hydroxytetradecanoyl-CoA <=> 3-Oxotetradecanoyl-CoA. (S)-3-Hydroxytetradecanoyl-CoA + NAD+ <=> 3-Oxotetradecanoyl-CoA + NADH (R04739, EC 1.1.1.35). Catalysed by 3-hydroxyacyl-CoA dehydrogenase / enoyl-CoA hydratase / 3-hydroxybutyryl-CoA epimerase: Aiant_70960.
Step 8: 3-Oxotetradecanoyl-CoA <=> Lauroyl-CoA + Acetyl-CoA. Lauroyl-CoA + Acetyl-CoA <=> CoA + 3-Oxotetradecanoyl-CoA (R03858, EC 2.3.1.16). Catalysed by acetyl-CoA acyltransferase: atoB_2, Aiant_18700, fadA_1, fadA_3.
Step 9: Lauroyl-CoA <=> 2-trans-Dodecenoyl-CoA. Lauroyl-CoA + FAD <=> 2-trans-Dodecenoyl-CoA + FADH2 (R03857, EC 1.3.3.6, 1.3.8.7, 1.3.8.8). Catalysed by acyl-CoA oxidase: Aiant_14610; acyl-CoA dehydrogenase: acd_1, acd_2, acd_3; long-chain-acyl-CoA dehydrogenase: Aiant_70060, acd_4.
Step 10: 2-trans-Dodecenoyl-CoA <=> (S)-3-Hydroxydodecanoyl-CoA. (S)-3-Hydroxydodecanoyl-CoA <=> 2-trans-Dodecenoyl-CoA + H2O (R04170, EC 4.2.1.17). Catalysed by enoyl-CoA hydratase: Aiant_32380; 3-hydroxyacyl-CoA dehydrogenase / enoyl-CoA hydratase / 3-hydroxybutyryl-CoA epimerase: Aiant_70960.
Step 11: (S)-3-Hydroxydodecanoyl-CoA <=> 3-Oxododecanoyl-CoA. (S)-3-Hydroxydodecanoyl-CoA + NAD+ <=> 3-Oxododecanoyl-CoA + NADH + H+ (R04741, EC 1.1.1.35). Catalysed by 3-hydroxyacyl-CoA dehydrogenase / enoyl-CoA hydratase / 3-hydroxybutyryl-CoA epimerase: Aiant_70960.
Step 12: 3-Oxododecanoyl-CoA <=> Decanoyl-CoA + Acetyl-CoA. Decanoyl-CoA + Acetyl-CoA <=> CoA + 3-Oxododecanoyl-CoA (R04742, EC 2.3.1.16). Catalysed by acetyl-CoA acyltransferase: atoB_2, Aiant_18700, fadA_1, fadA_3.
Step 13: Decanoyl-CoA <=> trans-Dec-2-enoyl-CoA. Decanoyl-CoA + FAD <=> trans-Dec-2-enoyl-CoA + FADH2 (R04754, EC 1.3.3.6, 1.3.8.7, 1.3.8.8). Catalysed by acyl-CoA oxidase: Aiant_14610; acyl-CoA dehydrogenase: acd_1, acd_2, acd_3; long-chain-acyl-CoA dehydrogenase: Aiant_70060, acd_4.
Step 14: trans-Dec-2-enoyl-CoA <=> (S)-Hydroxydecanoyl-CoA. (S)-Hydroxydecanoyl-CoA <=> trans-Dec-2-enoyl-CoA + H2O (R04744, EC 4.2.1.17). Catalysed by enoyl-CoA hydratase: Aiant_32380; 3-hydroxyacyl-CoA dehydrogenase / enoyl-CoA hydratase / 3-hydroxybutyryl-CoA epimerase: Aiant_70960.
Step 15: (S)-Hydroxydecanoyl-CoA <=> 3-Oxodecanoyl-CoA. Reaction R04743. No gene is listed for this step.
Step 16: 3-Oxodecanoyl-CoA <=> Octanoyl-CoA + Acetyl-CoA. Octanoyl-CoA + Acetyl-CoA <=> CoA + 3-Oxodecanoyl-CoA (R03778, EC 2.3.1.16). Catalysed by acetyl-CoA acyltransferase: atoB_2, Aiant_18700, fadA_1, fadA_3.
Step 17: Octanoyl-CoA <=> trans-Oct-2-enoyl-CoA. Octanoyl-CoA + FAD <=> trans-Oct-2-enoyl-CoA + FADH2 (R03777, EC 1.3.3.6, 1.3.8.7, 1.3.8.8). Catalysed by acyl-CoA oxidase: Aiant_14610; acyl-CoA dehydrogenase: acd_1, acd_2, acd_3; long-chain-acyl-CoA dehydrogenase: Aiant_70060, acd_4.
Step 18: trans-Oct-2-enoyl-CoA <=> (S)-3-Hydroxyoctanoyl-CoA. (S)-3-Hydroxyoctanoyl-CoA <=> trans-Oct-2-enoyl-CoA + H2O (R04746, EC 4.2.1.17). Catalysed by enoyl-CoA hydratase: Aiant_32380; 3-hydroxyacyl-CoA dehydrogenase / enoyl-CoA hydratase / 3-hydroxybutyryl-CoA epimerase: Aiant_70960.
Step 19: (S)-3-Hydroxyoctanoyl-CoA <=> 3-Oxooctanoyl-CoA. (S)-3-Hydroxyoctanoyl-CoA + NAD+ <=> 3-Oxooctanoyl-CoA + NADH + H+ (R04745, EC 1.1.1.35). Catalysed by 3-hydroxyacyl-CoA dehydrogenase / enoyl-CoA hydratase / 3-hydroxybutyryl-CoA epimerase: Aiant_70960.
Step 20: 3-Oxooctanoyl-CoA <=> Hexanoyl-CoA + Acetyl-CoA. Hexanoyl-CoA + Acetyl-CoA <=> CoA + 3-Oxooctanoyl-CoA (R04747, EC 2.3.1.16). Catalysed by acetyl-CoA acyltransferase: atoB_2, Aiant_18700, fadA_1, fadA_3.
Step 21: Hexanoyl-CoA <=> trans-Hex-2-enoyl-CoA. Hexanoyl-CoA + FAD <=> trans-Hex-2-enoyl-CoA + FADH2 (R04751, EC 1.3.3.6, 1.3.8.7, 1.3.8.8). Catalysed by acyl-CoA oxidase: Aiant_14610; acyl-CoA dehydrogenase: acd_1, acd_2, acd_3; long-chain-acyl-CoA dehydrogenase: Aiant_70060, acd_4.
Step 22: trans-Hex-2-enoyl-CoA <=> (S)-Hydroxyhexanoyl-CoA. (S)-Hydroxyhexanoyl-CoA <=> trans-Hex-2-enoyl-CoA + H2O (R04749, EC 4.2.1.17). Catalysed by enoyl-CoA hydratase: Aiant_32380; 3-hydroxyacyl-CoA dehydrogenase / enoyl-CoA hydratase / 3-hydroxybutyryl-CoA epimerase: Aiant_70960.
Step 23: (S)-Hydroxyhexanoyl-CoA <=> 3-Oxohexanoyl-CoA. (S)-Hydroxyhexanoyl-CoA + NAD+ <=> 3-Oxohexanoyl-CoA + NADH + H+ (R04748, EC 1.1.1.35). Catalysed by 3-hydroxyacyl-CoA dehydrogenase / enoyl-CoA hydratase / 3-hydroxybutyryl-CoA epimerase: Aiant_70960.
Step 24: 3-Oxohexanoyl-CoA <=> Butanoyl-CoA + Acetyl-CoA. Acetyl-CoA + Butanoyl-CoA <=> CoA + 3-Oxohexanoyl-CoA (R01177, EC 2.3.1.16, 2.3.1.9). Catalysed by acetyl-CoA C-acetyltransferase: atoB_1 (Aiant_13470), Aiant_16950, atoB_3 (Aiant_18680), Aiant_32580, atoB_4 (Aiant_51120), Aiant_70970, atoB_5 (Aiant_81110); acetyl-CoA acyltransferase: atoB_2, Aiant_18700, fadA_1, fadA_3.
Step 25: Butanoyl-CoA <=> Crotonoyl-CoA. Butanoyl-CoA + FAD <=> FADH2 + Crotonoyl-CoA (R01175, EC 1.3.3.6, 1.3.8.7). Catalysed by acyl-CoA oxidase: Aiant_14610; acyl-CoA dehydrogenase: acd_1, acd_2, acd_3.
Step 26: Crotonoyl-CoA <=> (S)-3-Hydroxybutanoyl-CoA. (S)-3-Hydroxybutanoyl-CoA <=> Crotonoyl-CoA + H2O (R03026, EC 4.2.1.17). Catalysed by enoyl-CoA hydratase: Aiant_32380; 3-hydroxyacyl-CoA dehydrogenase / enoyl-CoA hydratase / 3-hydroxybutyryl-CoA epimerase: Aiant_70960.
Step 27: (S)-3-Hydroxybutanoyl-CoA <=> Acetoacetyl-CoA. (S)-3-Hydroxybutanoyl-CoA + NAD+ <=> Acetoacetyl-CoA + NADH + H+ (R01975, EC 1.1.1.35). Catalysed by 3-hydroxyacyl-CoA dehydrogenase / enoyl-CoA hydratase / 3-hydroxybutyryl-CoA epimerase: Aiant_70960.
Step 28: Acetoacetyl-CoA <=> Acetyl-CoA. 2 Acetyl-CoA <=> CoA + Acetoacetyl-CoA (R00238, EC 2.3.1.16, 2.3.1.9). Catalysed by acetyl-CoA C-acetyltransferase: atoB_1, Aiant_16950, atoB_3, Aiant_32580, atoB_4, Aiant_70970, atoB_5; acetyl-CoA acyltransferase: atoB_2, Aiant_18700, fadA_1, fadA_3.

Reaction sequence 2:
Step 1: Acetyl-CoA + Oxaloacetate <=> Citrate. Citrate + CoA <=> Acetyl-CoA + H2O + Oxaloacetate (R00351, EC 2.3.3.1). Catalysed by citrate synthase: gltA (Aiant_10910), Aiant_46350, Aiant_68220, Aiant_71390, Aiant_71400.
Step 2: Citrate <=> Isocitrate. Citrate <=> cis-Aconitate + H2O (R01325, EC 4.2.1.3). Catalysed by aconitate hydratase A / 2-methylisocitrate dehydratase: Aiant_62430. Then: Isocitrate <=> cis-Aconitate + H2O (R01900, EC 4.2.1.3). Catalysed by aconitate hydratase A / 2-methylisocitrate dehydratase: Aiant_62430. Alternatively: Citrate <=> Isocitrate (R01324, EC 4.2.1.3). Catalysed by aconitate hydratase A / 2-methylisocitrate dehydratase: Aiant_62430.
Step 3: Isocitrate <=> 2-Oxoglutarate. Isocitrate + NADP+ <=> Oxalosuccinate + NADPH + H+ (R01899, EC 1.1.1.42). Catalysed by isocitrate dehydrogenase: icd1 (Aiant_50620). Then: Oxalosuccinate <=> 2-Oxoglutarate + CO2 (R00268, EC 1.1.1.42). Catalysed by isocitrate dehydrogenase: icd1. Alternatively: Isocitrate + NADP+ <=> 2-Oxoglutarate + CO2 + NADPH + H+ (R00267, EC 1.1.1.42). Catalysed by isocitrate dehydrogenase: icd1.
Step 4: 2-Oxoglutarate + Enzyme N6-(lipoyl)lysine => [Dihydrolipoyllysine-residue succinyltransferase] S-succinyldihydrolipoyllysine. 2-Oxoglutarate + Thiamin diphosphate <=> 3-Carboxy-1-hydroxypropyl-ThPP + CO2 (R00621, EC 1.2.4.2). Catalysed by multifunctional 2-oxoglutarate metabolism enzyme: kgd (Aiant_33810). Then: 3-Carboxy-1-hydroxypropyl-ThPP + Enzyme N6-(lipoyl)lysine <=> [Dihydrolipoyllysine-residue succinyltransferase] S-succinyldihydrolipoyllysine + Thiamin diphosphate (R03316, EC 1.2.4.2). Catalysed by multifunctional 2-oxoglutarate metabolism enzyme: kgd. Alternatively: 2-Oxoglutarate + Enzyme N6-(lipoyl)lysine <=> [Dihydrolipoyllysine-residue succinyltransferase] S-succinyldihydrolipoyllysine + CO2 (R01700, EC 1.2.4.2). Catalysed by multifunctional 2-oxoglutarate metabolism enzyme: kgd.
Step 5: [Dihydrolipoyllysine-residue succinyltransferase] S-succinyldihydrolipoyllysine => Succinyl-CoA + Enzyme N6-(dihydrolipoyl)lysine. Succinyl-CoA + Enzyme N6-(dihydrolipoyl)lysine <=> CoA + [Dihydrolipoyllysine-residue succinyltransferase] S-succinyldihydrolipoyllysine (R02570, EC 2.3.1.61). Catalysed by multifunctional 2-oxoglutarate metabolism enzyme: kgd.
Step 6: Enzyme N6-(dihydrolipoyl)lysine <=> Enzyme N6-(lipoyl)lysine. Enzyme N6-(dihydrolipoyl)lysine + NAD+ <=> Enzyme N6-(lipoyl)lysine + NADH + H+ (R07618, EC 1.8.1.4). Catalysed by dihydrolipoyl dehydrogenase: pdhD_2 (Aiant_58730), pdhD_3 (Aiant_64800).
Alternative to steps 4-5: 2-Oxoglutarate <=> Succinyl-CoA. 2 Reduced ferredoxin + Succinyl-CoA + CO2 + 2 H+ <=> 2 Oxidized ferredoxin + 2-Oxoglutarate + CoA (R01197, EC 1.2.7.11, 1.2.7.3). Catalysed by 2-oxoglutarate/2-oxoacid ferredoxin oxidoreductase subunit alpha: Aiant_37100; 2-oxoglutarate/2-oxoacid ferredoxin oxidoreductase subunit beta: Aiant_37110.
Step 7: Succinyl-CoA <=> Succinate. ATP + Succinate + CoA <=> ADP + Orthophosphate + Succinyl-CoA (R00405, EC 6.2.1.5). Catalysed by succinyl-CoA synthetase alpha subunit: Aiant_50570; succinyl-CoA synthetase beta subunit: sucC1 (Aiant_50560).
Step 8: Succinate <=> Fumarate. Quinone + Succinate <=> Hydroquinone + Fumarate (R02164, EC 1.3.5.1). Catalysed by succinate dehydrogenase flavoprotein subunit: sdhA_1 (Aiant_34980), sdhA_2 (Aiant_60550); succinate dehydrogenase iron-sulfur subunit: Aiant_34990, sdhB (Aiant_60540); succinate dehydrogenase cytochrome b subunit: Aiant_60560.
Step 9: Fumarate <=> (S)-Malate. (S)-Malate <=> Fumarate + H2O (R01082, EC 4.2.1.2). Catalysed by fumarate hydratase, class I: Aiant_38790; fumarate hydratase, class II: fumC (Aiant_38760).
Step 10: (S)-Malate <=> Oxaloacetate. (S)-Malate + NAD+ <=> Oxaloacetate + NADH + H+ (R00342, EC 1.1.1.37). Catalysed by malate dehydrogenase: mdh (Aiant_69560).

Reaction sequence 3 (genes listed for only part of it):
Step 1: GTP <=> Formamidopyrimidine nucleoside triphosphate. GTP + H2O <=> Formamidopyrimidine nucleoside triphosphate (R00428, EC 3.5.4.16). Catalysed by GTP cyclohydrolase IA: Aiant_39520.
Step 2: Formamidopyrimidine nucleoside triphosphate <=> 2,5-Diaminopyrimidine nucleoside triphosphate. Formamidopyrimidine nucleoside triphosphate + H2O <=> 2,5-Diaminopyrimidine nucleoside triphosphate + Formate (R05046, EC 3.5.4.16). Catalysed by GTP cyclohydrolase IA: Aiant_39520.
Step 3: 2,5-Diaminopyrimidine nucleoside triphosphate <=> 2,5-Diamino-6-(5'-triphosphoryl-3',4'-trihydroxy-2'-oxopentyl)-amino-4-oxopyrimidine (R05048, EC 3.5.4.16). Catalysed by GTP cyclohydrolase IA: Aiant_39520.
Step 4: 2,5-Diamino-6-(5'-triphosphoryl-3',4'-trihydroxy-2'-oxopentyl)-amino-4-oxopyrimidine <=> 7,8-Dihydroneopterin 3'-triphosphate. 7,8-Dihydroneopterin 3'-triphosphate + H2O <=> 2,5-Diamino-6-(5'-triphosphoryl-3',4'-trihydroxy-2'-oxopentyl)-amino-4-oxopyrimidine (R04639, EC 3.5.4.16). Catalysed by GTP cyclohydrolase IA: Aiant_39520.
Step 5: 7,8-Dihydroneopterin 3'-triphosphate <=> Dihydroneopterin phosphate. Reaction R04638. No gene is listed for this step.
Step 6: Dihydroneopterin phosphate <=> 7,8-Dihydroneopterin. Reaction R04621. No gene is listed for this step.
Alternative to steps 5-6: 7,8-Dihydroneopterin 3'-triphosphate <=> 7,8-Dihydroneopterin. 7,8-Dihydroneopterin 3'-triphosphate + 3 H2O <=> 7,8-Dihydroneopterin + 3 Orthophosphate (R04620, EC 3.1.3.1). Catalysed by alkaline phosphatase: phoA (Aiant_27020); alkaline phosphatase D: Aiant_20590, Aiant_42160, phoD (Aiant_55720), Aiant_74960.
Step 7: 7,8-Dihydroneopterin <=> 6-(Hydroxymethyl)-7,8-dihydropterin. 7,8-Dihydroneopterin <=> Glycolaldehyde + 6-(Hydroxymethyl)-7,8-dihydropterin (R03504, EC 4.1.2.25). Catalysed by 7,8-dihydroneopterin aldolase/epimerase/oxygenase: folB (Aiant_39370).
Step 8: 6-(Hydroxymethyl)-7,8-dihydropterin <=> 6-Hydroxymethyl-7,8-dihydropterin diphosphate. ATP + 6-(Hydroxymethyl)-7,8-dihydropterin <=> AMP + 6-Hydroxymethyl-7,8-dihydropterin diphosphate (R03503, EC 2.7.6.3). Catalysed by 2-amino-4-hydroxy-6-hydroxymethyldihydropteridine diphosphokinase: Aiant_39360.
Step 9: From the product of step 7: 6-(Hydroxymethyl)-7,8-dihydropterin <=> Dihydropteroate. 6-(Hydroxymethyl)-7,8-dihydropterin + 4-Aminobenzoate <=> Dihydropteroate + H2O (R03066, EC 2.5.1.15). Catalysed by dihydropteroate synthase: folP (Aiant_39380), Aiant_72460.
Step 10: From the product of step 8: 6-Hydroxymethyl-7,8-dihydropterin diphosphate <=> Dihydropteroate. 6-Hydroxymethyl-7,8-dihydropterin diphosphate + 4-Aminobenzoate <=> Diphosphate + Dihydropteroate (R03067, EC 2.5.1.15). Catalysed by dihydropteroate synthase: folP, Aiant_72460.
Step 11: Dihydropteroate <=> Dihydrofolate. ATP + Dihydropteroate + L-Glutamate <=> ADP + Orthophosphate + Dihydrofolate (R02237, EC 6.3.2.12, 6.3.2.17). Catalysed by dihydrofolate synthase / folylpolyglutamate synthase: Aiant_55680.
Step 12: Dihydrofolate <=> Tetrahydrofolate. Tetrahydrofolate + NAD+ <=> Dihydrofolate + NADH + H+ (R00936, EC 1.5.1.3). Catalysed by dihydrofolate reductase: Aiant_28960. Alternatively: Tetrahydrofolate + NADP+ <=> Dihydrofolate + NADPH + H+ (R00939, EC 1.5.1.3). Catalysed by dihydrofolate reductase: Aiant_28960.

Reaction sequence 4:
Step 1: beta-D-Glucose 6-phosphate <=> D-Glucono-1,5-lactone 6-phosphate. beta-D-Glucose 6-phosphate + NADP+ <=> D-Glucono-1,5-lactone 6-phosphate + NADPH + H+ (R02736, EC 1.1.1.363, 1.1.1.49). Catalysed by glucose-6-phosphate 1-dehydrogenase: zwf1 (Aiant_07240), zwf_1 (Aiant_08410), zwf_2 (Aiant_16870), zwf_3 (Aiant_62030). Alternatively: beta-D-Glucose 6-phosphate + NAD+ <=> D-Glucono-1,5-lactone 6-phosphate + NADH + H+ (R10907, EC 1.1.1.363). Catalysed by glucose-6-phosphate 1-dehydrogenase: zwf1, zwf_1, zwf_2, zwf_3.
Step 2: D-Glucono-1,5-lactone 6-phosphate <=> 6-Phospho-D-gluconate. D-Glucono-1,5-lactone 6-phosphate + H2O <=> 6-Phospho-D-gluconate (R02035, EC 3.1.1.31). Catalysed by 6-phosphogluconolactonase: pgl (Aiant_62010); 6-phosphogluconolactonase: Aiant_54510.
Step 3: 6-Phospho-D-gluconate <=> D-Ribulose 5-phosphate. 6-Phospho-D-gluconate + NADP+ <=> D-Ribulose 5-phosphate + CO2 + NADPH + H+ (R01528, EC 1.1.1.44). Catalysed by 6-phosphogluconate dehydrogenase: gnD (Aiant_42830), gnd (Aiant_74560). Alternatively: 6-Phospho-D-gluconate + NAD+ <=> D-Ribulose 5-phosphate + CO2 + NADH + H+ (R10221, EC 1.1.1.343). Catalysed by 6-phosphogluconate dehydrogenase: gnD, gnd.
Step 4: D-Ribulose 5-phosphate <=> D-Xylulose 5-phosphate (R01529, EC 5.1.3.1). Catalysed by ribulose-phosphate 3-epimerase: rpe (Aiant_21410).
Step 5: From the product of step 3: D-Ribulose 5-phosphate <=> D-Ribose 5-phosphate. D-Ribose 5-phosphate <=> D-Ribulose 5-phosphate (R01056, EC 5.3.1.6). Catalysed by ribose 5-phosphate isomerase A: Aiant_55400.
Step 6: D-Ribose 5-phosphate + D-Xylulose 5-phosphate <=> Sedoheptulose 7-phosphate + D-Glyceraldehyde 3-phosphate. Sedoheptulose 7-phosphate + D-Glyceraldehyde 3-phosphate <=> D-Ribose 5-phosphate + D-Xylulose 5-phosphate (R01641, EC 2.2.1.1). Catalysed by transketolase: Aiant_41560, tktA (Aiant_62050).
Step 7: Sedoheptulose 7-phosphate + D-Glyceraldehyde 3-phosphate <=> D-Erythrose 4-phosphate + D-Fructose 6-phosphate (R08575, EC 2.2.1.2). Catalysed by transaldolase: tal2 (Aiant_62040).
Step 8: D-Erythrose 4-phosphate + D-Xylulose 5-phosphate <=> D-Fructose 6-phosphate + D-Glyceraldehyde 3-phosphate. D-Fructose 6-phosphate + D-Glyceraldehyde 3-phosphate <=> D-Erythrose 4-phosphate + D-Xylulose 5-phosphate (R01067, EC 2.2.1.1). Catalysed by transketolase: Aiant_41560, tktA.
Step 9: D-Fructose 6-phosphate <=> alpha-D-Glucose 6-phosphate. alpha-D-Glucose 6-phosphate <=> D-Fructose 6-phosphate (R13199, EC 5.3.1.9). Catalysed by glucose-6-phosphate isomerase: pgi (Aiant_73080); glucose/mannose-6-phosphate isomerase: Aiant_52360.
Step 10: alpha-D-Glucose 6-phosphate <=> beta-D-Glucose 6-phosphate (R02739, EC 5.3.1.9). Catalysed by glucose-6-phosphate isomerase: pgi; glucose/mannose-6-phosphate isomerase: Aiant_52360.

Reaction sequence 5:
Step 1: Pyruvate <=> (S)-2-Acetolactate. (S)-2-Acetolactate + CO2 <=> 2 Pyruvate (R00226, EC 2.2.1.6). Catalysed by acetolactate synthase I/II/III large subunit: ilvB_1 (Aiant_03500), ilvB_2 (Aiant_32080); acetolactate synthase I/III small subunit: ilvH (Aiant_32070).
Step 2: (S)-2-Acetolactate <=> 3-Hydroxy-3-methyl-2-oxobutanoic acid (R05071, EC 1.1.1.86). Catalysed by ketol-acid reductoisomerase: ilvC (Aiant_32060).
Step 3: 3-Hydroxy-3-methyl-2-oxobutanoic acid => (R)-2,3-Dihydroxy-3-methylbutanoate. (R)-2,3-Dihydroxy-3-methylbutanoate + NADP+ <=> 3-Hydroxy-3-methyl-2-oxobutanoic acid + NADPH + H+ (R04440, EC 1.1.1.86). Catalysed by ketol-acid reductoisomerase: ilvC.
Alternative to steps 2-3: (S)-2-Acetolactate => (R)-2,3-Dihydroxy-3-methylbutanoate. (R)-2,3-Dihydroxy-3-methylbutanoate + NADP+ <=> (S)-2-Acetolactate + NADPH + H+ (R04439, EC 1.1.1.86). Catalysed by ketol-acid reductoisomerase: ilvC.
Step 4: (R)-2,3-Dihydroxy-3-methylbutanoate <=> 3-Methyl-2-oxobutanoic acid. (R)-2,3-Dihydroxy-3-methylbutanoate <=> 3-Methyl-2-oxobutanoic acid + H2O (R04441, EC 4.2.1.9). Catalysed by dihydroxy-acid dehydratase: ilvD (Aiant_32100).
Step 5: 3-Methyl-2-oxobutanoic acid <=> L-Valine. L-Valine + 2-Oxoglutarate <=> 3-Methyl-2-oxobutanoic acid + L-Glutamate (R01214, EC 2.6.1.42). Catalysed by branched-chain amino acid aminotransferase: Aiant_32020, ilvE1 (Aiant_51720), ilvE (Aiant_66410).
Step 6: New starting compound: 2-Oxobutanoate <=> (S)-2-Aceto-2-hydroxybutanoate. Pyruvate + 2-Oxobutanoate <=> (S)-2-Aceto-2-hydroxybutanoate + CO2 (R08648, EC 2.2.1.6). Catalysed by acetolactate synthase I/II/III large subunit: ilvB_1, ilvB_2; acetolactate synthase I/III small subunit: ilvH.
Step 7: (S)-2-Aceto-2-hydroxybutanoate <=> (R)-3-Hydroxy-3-methyl-2-oxopentanoate (R05069, EC 1.1.1.86). Catalysed by ketol-acid reductoisomerase: ilvC.
Step 8: (R)-3-Hydroxy-3-methyl-2-oxopentanoate => (R)-2,3-Dihydroxy-3-methylpentanoate. (R)-2,3-Dihydroxy-3-methylpentanoate + NADP+ <=> (R)-3-Hydroxy-3-methyl-2-oxopentanoate + NADPH + H+ (R05068, EC 1.1.1.86). Catalysed by ketol-acid reductoisomerase: ilvC.
Step 9: (R)-2,3-Dihydroxy-3-methylpentanoate <=> (S)-3-Methyl-2-oxopentanoic acid. (R)-2,3-Dihydroxy-3-methylpentanoate <=> (S)-3-Methyl-2-oxopentanoic acid + H2O (R05070, EC 4.2.1.9). Catalysed by dihydroxy-acid dehydratase: ilvD.
Step 10: (S)-3-Methyl-2-oxopentanoic acid <=> L-Isoleucine. L-Isoleucine + 2-Oxoglutarate <=> (S)-3-Methyl-2-oxopentanoic acid + L-Glutamate (R02199, EC 2.6.1.42). Catalysed by branched-chain amino acid aminotransferase: Aiant_32020, ilvE1, ilvE.

Reaction sequence 6:
Step 1: 5-Phospho-alpha-D-ribose 1-diphosphate + L-Glutamine <=> 5-Phosphoribosylamine. 5-Phosphoribosylamine + Diphosphate + L-Glutamate <=> L-Glutamine + 5-Phospho-alpha-D-ribose 1-diphosphate + H2O (R01072, EC 2.4.2.14). Catalysed by amidophosphoribosyltransferase: purF (Aiant_44160).
Step 2: 5-Phosphoribosylamine <=> 5'-Phosphoribosylglycinamide. ATP + 5-Phosphoribosylamine + Glycine <=> ADP + Orthophosphate + 5'-Phosphoribosylglycinamide (R04144, EC 6.3.4.13). Catalysed by phosphoribosylamine---glycine ligase: purD (Aiant_44060).
Step 3: 5'-Phosphoribosylglycinamide <=> 5'-Phosphoribosyl-N-formylglycinamide. 10-Formyltetrahydrofolate + 5'-Phosphoribosylglycinamide <=> Tetrahydrofolate + 5'-Phosphoribosyl-N-formylglycinamide (R04325, EC 2.1.2.2). Catalysed by phosphoribosylglycinamide formyltransferase 1: purN_1 (Aiant_01150), purN_2 (Aiant_50590).
Step 4: 5'-Phosphoribosyl-N-formylglycinamide <=> 2-(Formamido)-N1-(5'-phosphoribosyl)acetamidine. ATP + 5'-Phosphoribosyl-N-formylglycinamide + L-Glutamine + H2O <=> ADP + Orthophosphate + 2-(Formamido)-N1-(5'-phosphoribosyl)acetamidine + L-Glutamate (R04463, EC 6.3.5.3). Catalysed by phosphoribosylformylglycinamidine synthase subunit PurS: purS (Aiant_44110); phosphoribosylformylglycinamidine synthase subunit PurQ / glutaminase: purL_1 (Aiant_44120); phosphoribosylformylglycinamidine synthase subunit PurL: purL_2 (Aiant_44130).
Step 5: 2-(Formamido)-N1-(5'-phosphoribosyl)acetamidine <=> Aminoimidazole ribotide. ATP + 2-(Formamido)-N1-(5'-phosphoribosyl)acetamidine <=> ADP + Orthophosphate + Aminoimidazole ribotide (R04208, EC 6.3.3.1). Catalysed by phosphoribosylformylglycinamidine cyclo-ligase: purM (Aiant_44170).
Step 6: Aminoimidazole ribotide <=> 5-Carboxyamino-1-(5-phospho-D-ribosyl)imidazole. ATP + Aminoimidazole ribotide + HCO3- <=> ADP + Orthophosphate + 5-Carboxyamino-1-(5-phospho-D-ribosyl)imidazole (R07404, EC 6.3.4.18). Catalysed by 5-(carboxyamino)imidazole ribonucleotide synthase: purK (Aiant_51390).
Step 7: 5-Carboxyamino-1-(5-phospho-D-ribosyl)imidazole <=> 1-(5-Phospho-D-ribosyl)-5-amino-4-imidazolecarboxylate (R07405, EC 5.4.99.18). Catalysed by 5-(carboxyamino)imidazole ribonucleotide mutase: purE (Aiant_51400).
Step 8: 1-(5-Phospho-D-ribosyl)-5-amino-4-imidazolecarboxylate <=> 1-(5'-Phosphoribosyl)-5-amino-4-(N-succinocarboxamide)-imidazole. ATP + 1-(5-Phospho-D-ribosyl)-5-amino-4-imidazolecarboxylate + L-Aspartate <=> ADP + Orthophosphate + 1-(5'-Phosphoribosyl)-5-amino-4-(N-succinocarboxamide)-imidazole (R04591, EC 6.3.2.6). Catalysed by phosphoribosylaminoimidazole-succinocarboxamide synthase: purC (Aiant_40490).
Step 9: 1-(5'-Phosphoribosyl)-5-amino-4-(N-succinocarboxamide)-imidazole <=> 1-(5'-Phosphoribosyl)-5-amino-4-imidazolecarboxamide. 1-(5'-Phosphoribosyl)-5-amino-4-(N-succinocarboxamide)-imidazole <=> Fumarate + 1-(5'-Phosphoribosyl)-5-amino-4-imidazolecarboxamide (R04559, EC 4.3.2.2). Catalysed by adenylosuccinate lyase: Aiant_44100.
Step 10: 1-(5'-Phosphoribosyl)-5-amino-4-imidazolecarboxamide <=> 1-(5'-Phosphoribosyl)-5-formamido-4-imidazolecarboxamide. 10-Formyltetrahydrofolate + 1-(5'-Phosphoribosyl)-5-amino-4-imidazolecarboxamide <=> Tetrahydrofolate + 1-(5'-Phosphoribosyl)-5-formamido-4-imidazolecarboxamide (R04560, EC 2.1.2.3). Catalysed by phosphoribosylaminoimidazolecarboxamide formyltransferase / IMP cyclohydrolase: Aiant_00710, purH (Aiant_50600).
Step 11: 1-(5'-Phosphoribosyl)-5-formamido-4-imidazolecarboxamide <=> IMP. IMP + H2O <=> 1-(5'-Phosphoribosyl)-5-formamido-4-imidazolecarboxamide (R01127, EC 3.5.4.10). Catalysed by phosphoribosylaminoimidazolecarboxamide formyltransferase / IMP cyclohydrolase: Aiant_00710, purH.

Reaction sequence 7:
Step 1: alpha-D-Glucose <=> alpha-D-Glucose 6-phosphate. ATP + alpha-D-Glucose <=> ADP + alpha-D-Glucose 6-phosphate (R01786, EC 2.7.1.2). Catalysed by glucokinase: Aiant_08440, Aiant_38590, glkA (Aiant_59330). Alternatively: Polyphosphate + alpha-D-Glucose <=> Polyphosphate + alpha-D-Glucose 6-phosphate (R02189, EC 2.7.1.63). Catalysed by polyphosphate glucokinase: Aiant_11110, Aiant_28550.
Step 2: alpha-D-Glucose 6-phosphate <=> D-Fructose 6-phosphate. Reaction R13199 (pgi, Aiant_52360), as in step 9 of reaction sequence 4.
Step 3: D-Fructose 6-phosphate <=> D-Fructose 1,6-bisphosphate. ATP + D-Fructose 6-phosphate <=> ADP + D-Fructose 1,6-bisphosphate (R00756, EC 2.7.1.11). Catalysed by ATP-dependent phosphofructokinase / diphosphate-dependent phosphofructokinase: pfkA1 (Aiant_59460).
Step 4: D-Fructose 1,6-bisphosphate <=> Glycerone phosphate + D-Glyceraldehyde 3-phosphate (R01068, EC 4.1.2.13). Catalysed by fructose-bisphosphate aldolase, class II: fba (Aiant_43940), Aiant_83470.
Step 5: Glycerone phosphate <=> D-Glyceraldehyde 3-phosphate. D-Glyceraldehyde 3-phosphate <=> Glycerone phosphate (R01015, EC 5.3.1.1). Catalysed by triosephosphate isomerase (TIM): tpiA (Aiant_61970).
Step 6: D-Glyceraldehyde 3-phosphate <=> 3-Phospho-D-glyceroyl phosphate. D-Glyceraldehyde 3-phosphate + Orthophosphate + NAD+ <=> 3-Phospho-D-glyceroyl phosphate + NADH + H+ (R01061, EC 1.2.1.12). Catalysed by glyceraldehyde 3-phosphate dehydrogenase (phosphorylating): Aiant_11770, Aiant_57950, gapA (Aiant_61950).
Step 7: 3-Phospho-D-glyceroyl phosphate <=> 3-Phospho-D-glycerate. ATP + 3-Phospho-D-glycerate <=> ADP + 3-Phospho-D-glyceroyl phosphate (R01512, EC 2.7.2.3). Catalysed by phosphoglycerate kinase: pgk (Aiant_61960).
Step 8: 3-Phospho-D-glycerate <=> 2-Phospho-D-glycerate. 2-Phospho-D-glycerate <=> 3-Phospho-D-glycerate (R01518, EC 5.4.2.11). Catalysed by 2,3-bisphosphoglycerate-dependent phosphoglycerate mutase: gpm_2 (Aiant_37400).
Step 9: 2-Phospho-D-glycerate <=> Phosphoenolpyruvate. 2-Phospho-D-glycerate <=> Phosphoenolpyruvate + H2O (R00658, EC 4.2.1.11). Catalysed by enolase 1/2/3: eno2 (Aiant_05570), eno1 (Aiant_50960).
Step 10: Phosphoenolpyruvate <=> Pyruvate. ATP + Pyruvate <=> ADP + Phosphoenolpyruvate (R00200, EC 2.7.1.40). Catalysed by pyruvate kinase: pyk (Aiant_61490).

Reaction sequence 8:
Step 1: 5-Phospho-alpha-D-ribose 1-diphosphate <=> 1-(5-Phospho-D-ribosyl)-ATP. 1-(5-Phospho-D-ribosyl)-ATP + Diphosphate <=> ATP + 5-Phospho-alpha-D-ribose 1-diphosphate (R01071, EC 2.4.2.17). Catalysed by ATP phosphoribosyltransferase: hisG (Aiant_21280).
Step 2: 1-(5-Phospho-D-ribosyl)-ATP <=> Phosphoribosyl-AMP. 1-(5-Phospho-D-ribosyl)-ATP + H2O <=> Phosphoribosyl-AMP + Diphosphate (R04035, EC 3.6.1.31). Catalysed by phosphoribosyl-ATP pyrophosphohydrolase: hisE (Aiant_21290).
Step 3: Phosphoribosyl-AMP <=> 5-(5-Phospho-D-ribosylaminoformimino)-1-(5-phosphoribosyl)-imidazole-4-carboxamide. Phosphoribosyl-AMP + H2O <=> 5-(5-Phospho-D-ribosylaminoformimino)-1-(5-phosphoribosyl)-imidazole-4-carboxamide (R04037, EC 3.5.4.19). Catalysed by phosphoribosyl-AMP cyclohydrolase: hisI (Aiant_61360).
Step 4: 5-(5-Phospho-D-ribosylaminoformimino)-1-(5-phosphoribosyl)-imidazole-4-carboxamide <=> N-(5'-Phospho-D-1'-ribulosylformimino)-5-amino-1-(5''-phospho-D-ribosyl)-4-imidazolecarboxamide (R04640, EC 5.3.1.16). Catalysed by phosphoribosyl isomerase A: hisA (Aiant_61180).
Step 5: N-(5'-Phospho-D-1'-ribulosylformimino)-5-amino-1-(5''-phospho-D-ribosyl)-4-imidazolecarboxamide <=> D-erythro-1-(Imidazol-4-yl)glycerol 3-phosphate. N-(5'-Phospho-D-1'-ribulosylformimino)-5-amino-1-(5''-phospho-D-ribosyl)-4-imidazolecarboxamide + L-Glutamine <=> D-erythro-1-(Imidazol-4-yl)glycerol 3-phosphate + 1-(5'-Phosphoribosyl)-5-amino-4-imidazolecarboxamide + L-Glutamate (R04558, EC 4.3.2.10). Catalysed by imidazole glycerol-phosphate synthase subunit HisF: hisF (Aiant_61210); imidazole glycerol-phosphate synthase subunit HisH: hisH (Aiant_61160).
Step 6: D-erythro-1-(Imidazol-4-yl)glycerol 3-phosphate <=> 3-(Imidazol-4-yl)-2-oxopropyl phosphate. D-erythro-1-(Imidazol-4-yl)glycerol 3-phosphate <=> 3-(Imidazol-4-yl)-2-oxopropyl phosphate + H2O (R03457, EC 4.2.1.19). Catalysed by imidazoleglycerol-phosphate dehydratase: hisB (Aiant_61150).
Step 7: 3-(Imidazol-4-yl)-2-oxopropyl phosphate <=> L-Histidinol phosphate. L-Histidinol phosphate + 2-Oxoglutarate <=> 3-(Imidazol-4-yl)-2-oxopropyl phosphate + L-Glutamate (R03243, EC 2.6.1.9). Catalysed by histidinol-phosphate aminotransferase: pat (Aiant_38840), hisC_1 (Aiant_55170), hisC_2 (Aiant_61140).
Step 8: L-Histidinol phosphate <=> L-Histidinol. L-Histidinol phosphate + H2O <=> L-Histidinol + Orthophosphate (R03013, EC 3.1.3.15). Catalysed by histidinol-phosphatase (PHP family): Aiant_02160; histidinol-phosphatase: Aiant_09880, hisN_1 (Aiant_34130).
Step 9: L-Histidinol <=> L-Histidinal. L-Histidinol + NAD+ <=> L-Histidinal + NADH + H+ (R03012, EC 1.1.1.23). Catalysed by histidinol dehydrogenase: hisD (Aiant_61130).
Step 10: L-Histidinal <=> L-Histidine. L-Histidinal + H2O + NAD+ <=> L-Histidine + NADH + H+ (R01163, EC 1.1.1.23). Catalysed by histidinol dehydrogenase: hisD.

Reaction sequence 9:
Step 1: L-Aspartate <=> 4-Phospho-L-aspartate. ATP + L-Aspartate <=> ADP + 4-Phospho-L-aspartate (R00480, EC 2.7.2.4). Catalysed by aspartate kinase: Aiant_39890.
Step 2: 4-Phospho-L-aspartate <=> L-Aspartate 4-semialdehyde. L-Aspartate 4-semialdehyde + Orthophosphate + NADP+ <=> 4-Phospho-L-aspartate + NADPH + H+ (R02291, EC 1.2.1.11). Catalysed by aspartate-semialdehyde dehydrogenase: asd_1 (Aiant_39880), asd_2 (Aiant_58000).
Step 3: L-Aspartate 4-semialdehyde <=> (2S,4S)-4-Hydroxy-2,3,4,5-tetrahydrodipicolinate. L-Aspartate 4-semialdehyde + Pyruvate <=> (2S,4S)-4-Hydroxy-2,3,4,5-tetrahydrodipicolinate + H2O (R10147, EC 4.3.3.7). Catalysed by 4-hydroxy-tetrahydrodipicolinate synthase: dapA2 (Aiant_30290), dapA (Aiant_87230).
Step 4: (2S,4S)-4-Hydroxy-2,3,4,5-tetrahydrodipicolinate <=> 2,3,4,5-Tetrahydrodipicolinate. 2,3,4,5-Tetrahydrodipicolinate + NAD+ + H2O <=> (2S,4S)-4-Hydroxy-2,3,4,5-tetrahydrodipicolinate + NADH + H+ (R04198, EC 1.17.1.8). Catalysed by 4-hydroxy-tetrahydrodipicolinate reductase: dapB_1 (Aiant_30350), dapB_2 (Aiant_87010). Alternatively: 2,3,4,5-Tetrahydrodipicolinate + NADP+ + H2O <=> (2S,4S)-4-Hydroxy-2,3,4,5-tetrahydrodipicolinate + NADPH + H+ (R04199, EC 1.17.1.8). Catalysed by 4-hydroxy-tetrahydrodipicolinate reductase: dapB_1, dapB_2.

This pathway is Metabolic pathways - Actinoplanes ianthinogenes.
KEGG pathway aih01100
Class: Pathway map
